Bacillus anthracis str. Ames SEED model (ModelSEED/ProjectNotebooks): Proline Synthesis
Organism: Bacillus anthracis str. Ames
4 reactions and 7 genes.

1. ATP:L-glutamate 5-phosphotransferase, EC 2.7.2.11
   ATP + L-Glutamate + H+ <=> ADP + L-Glutamyl 5-phosphate  (cytosol)
   Genes: peg.2754

2. L-Glutamate-5-semialdehyde:NADP+ 5-oxidoreductase (phosphorylationg), EC 1.2.1.41
   NADPH + L-Glutamyl 5-phosphate => NADP + Phosphate + L-Glutamate5-semialdehyde  (cytosol)
   Genes: peg.2753

3. L-Proline:NAD+ 5-oxidoreductase, EC 1.5.1.2
   NAD + L-Proline <=> NADH + H+ + 1-Pyrroline-5-carboxylate  (cytosol)
   Genes: (peg.188) or (peg.2755) or (peg.2892) or (peg.4018)

4. L-Proline:NADP+ 5-oxidoreductase, EC 1.5.1.2
   NADP + L-Proline <=> NADPH + H+ + 1-Pyrroline-5-carboxylate  (cytosol)
   Genes: (peg.188) or (peg.2755) or (peg.2892) or (peg.4018) or (peg.4204)